A KEGG organism pathway
Organism: Rhizobium sp. SRDI969 (Prokaryotes > Bacteria > Alphaproteobacteria > Rhizobium)
Genes are placed on KEGG's reference pathway by orthology. The organism may not use every step.
Only part of this genome's gene assignments is listed here.

Reactions:
- Taurine => 5-L-Glutamyl-taurine. (5-L-Glutamyl)-peptide + Taurine <=> Peptide + 5-L-Glutamyl-taurine (R01687, EC 2.3.2.2). Catalysed by gamma-glutamyltranspeptidase / glutathione hydrolase: ggt (N2A41_18160), ggt (N2A41_25120).

The pathway described above: Taurine and hypotaurine metabolism - Rhizobium sp. SRDI969
KEGG pathway rhis00430
Class: Metabolism > Metabolism of other amino acids
